Metabolic pathways - Yamadazyma tenuis (part 3 of 7)
KEGG pathway cten01100
Organism: Yamadazyma tenuis (Eukaryotes > Fungi > Ascomycetes > Pichiomycetes)
Derived from the reference map by orthology, which does not show that the pathway is active here.

[Ergocalciferol biosynthesis, FPP => ergosterol/ergocalciferol (module M00102, partly present)]
Step 15: Episterol <=> 5-Dehydroepisterol. Episterol + 2 Ferrocytochrome b5 + Oxygen + 2 H+ <=> 5-Dehydroepisterol + 2 Ferricytochrome b5 + 2 H2O (R07491, EC 1.14.19.20). Catalysed by Delta7-sterol 5-desaturase: ERG3 (18250848).
Step 16: 5-Dehydroepisterol <=> Ergosta-5,7,22,24(28)-tetraen-3beta-ol. 5-Dehydroepisterol + NADPH + H+ + Oxygen <=> Ergosta-5,7,22,24(28)-tetraen-3beta-ol + NADP+ + 2 H2O (R07506, EC 1.14.19.41). Catalysed by sterol 22-desaturase: ERG5 (18247844).
Step 17: Ergosta-5,7,22,24(28)-tetraen-3beta-ol <=> Ergosterol. Ergosterol + NADP+ <=> Ergosta-5,7,22,24(28)-tetraen-3beta-ol + NADPH + H+ (R05641, EC 1.3.1.71). Catalysed by Delta24(24(1))-sterol reductase: ERG4 (18247433).
Step 18: Ergosterol <=> Vitamin D2. Ergosterol + hn <=> Vitamin D2 (R03677). Non-enzymatic.

[beta-Oxidation (module M00087, partly present)]
Step 1: Palmitoyl-CoA <=> trans-Hexadec-2-enoyl-CoA. Palmitoyl-CoA + FAD <=> trans-Hexadec-2-enoyl-CoA + FADH2 (R01279, EC 1.3.3.6, 1.3.8.7). Catalysed by acyl-CoA oxidase: POX1-3 (18250298), POX1_1 (18250427); acyl-CoA dehydrogenase: PSN45_003552 (18246569).
Step 2: trans-Hexadec-2-enoyl-CoA <=> (S)-3-Hydroxyhexadecanoyl-CoA. Reaction R04738. No gene is listed for this step.
Step 3: (S)-3-Hydroxyhexadecanoyl-CoA <=> 3-Oxopalmitoyl-CoA. Reaction R04737. No gene is listed for this step.
Step 4: 3-Oxopalmitoyl-CoA <=> Tetradecanoyl-CoA + Acetyl-CoA. Tetradecanoyl-CoA + Acetyl-CoA <=> CoA + 3-Oxopalmitoyl-CoA (R03991, EC 2.3.1.16). Catalysed by acetyl-CoA acyltransferase 1: POT1 (18247951).
Step 5: Tetradecanoyl-CoA <=> trans-Tetradec-2-enoyl-CoA. Tetradecanoyl-CoA + FAD <=> trans-Tetradec-2-enoyl-CoA + FADH2 (R03990, EC 1.3.3.6, 1.3.8.7). Catalysed by acyl-CoA oxidase: POX1-3, POX1_1; acyl-CoA dehydrogenase: PSN45_003552.
Step 6: trans-Tetradec-2-enoyl-CoA <=> (S)-3-Hydroxytetradecanoyl-CoA. Reaction R04740. No gene is listed for this step.
Step 7: (S)-3-Hydroxytetradecanoyl-CoA <=> 3-Oxotetradecanoyl-CoA. Reaction R04739. No gene is listed for this step.
Step 8: 3-Oxotetradecanoyl-CoA <=> Lauroyl-CoA + Acetyl-CoA. Lauroyl-CoA + Acetyl-CoA <=> CoA + 3-Oxotetradecanoyl-CoA (R03858, EC 2.3.1.16). Catalysed by acetyl-CoA acyltransferase 1: POT1.
Step 9: Lauroyl-CoA <=> 2-trans-Dodecenoyl-CoA. Lauroyl-CoA + FAD <=> 2-trans-Dodecenoyl-CoA + FADH2 (R03857, EC 1.3.3.6, 1.3.8.7). Catalysed by acyl-CoA oxidase: POX1-3, POX1_1; acyl-CoA dehydrogenase: PSN45_003552.
Step 10: 2-trans-Dodecenoyl-CoA <=> (S)-3-Hydroxydodecanoyl-CoA. Reaction R04170. No gene is listed for this step.
Step 11: (S)-3-Hydroxydodecanoyl-CoA <=> 3-Oxododecanoyl-CoA. Reaction R04741. No gene is listed for this step.
Step 12: 3-Oxododecanoyl-CoA <=> Decanoyl-CoA + Acetyl-CoA. Decanoyl-CoA + Acetyl-CoA <=> CoA + 3-Oxododecanoyl-CoA (R04742, EC 2.3.1.16). Catalysed by acetyl-CoA acyltransferase 1: POT1.
Step 13: Decanoyl-CoA <=> trans-Dec-2-enoyl-CoA. Decanoyl-CoA + FAD <=> trans-Dec-2-enoyl-CoA + FADH2 (R04754, EC 1.3.3.6, 1.3.8.7). Catalysed by acyl-CoA oxidase: POX1-3, POX1_1; acyl-CoA dehydrogenase: PSN45_003552.
Step 14: trans-Dec-2-enoyl-CoA <=> (S)-Hydroxydecanoyl-CoA. Reaction R04744. No gene is listed for this step.
Step 15: (S)-Hydroxydecanoyl-CoA <=> 3-Oxodecanoyl-CoA. Reaction R04743. No gene is listed for this step.
Step 16: 3-Oxodecanoyl-CoA <=> Octanoyl-CoA + Acetyl-CoA. Octanoyl-CoA + Acetyl-CoA <=> CoA + 3-Oxodecanoyl-CoA (R03778, EC 2.3.1.16). Catalysed by acetyl-CoA acyltransferase 1: POT1.
Step 17: Octanoyl-CoA <=> trans-Oct-2-enoyl-CoA. Octanoyl-CoA + FAD <=> trans-Oct-2-enoyl-CoA + FADH2 (R03777, EC 1.3.3.6, 1.3.8.7). Catalysed by acyl-CoA oxidase: POX1-3, POX1_1; acyl-CoA dehydrogenase: PSN45_003552.
Step 18: trans-Oct-2-enoyl-CoA <=> (S)-3-Hydroxyoctanoyl-CoA. Reaction R04746. No gene is listed for this step.
Step 19: (S)-3-Hydroxyoctanoyl-CoA <=> 3-Oxooctanoyl-CoA. Reaction R04745. No gene is listed for this step.
Step 20: 3-Oxooctanoyl-CoA <=> Hexanoyl-CoA + Acetyl-CoA. Hexanoyl-CoA + Acetyl-CoA <=> CoA + 3-Oxooctanoyl-CoA (R04747, EC 2.3.1.16). Catalysed by acetyl-CoA acyltransferase 1: POT1.
Step 21: Hexanoyl-CoA <=> trans-Hex-2-enoyl-CoA. Hexanoyl-CoA + FAD <=> trans-Hex-2-enoyl-CoA + FADH2 (R04751, EC 1.3.3.6, 1.3.8.7). Catalysed by acyl-CoA oxidase: POX1-3, POX1_1; acyl-CoA dehydrogenase: PSN45_003552.
Step 22: trans-Hex-2-enoyl-CoA <=> (S)-Hydroxyhexanoyl-CoA. Reaction R04749. No gene is listed for this step.
Step 23: (S)-Hydroxyhexanoyl-CoA <=> 3-Oxohexanoyl-CoA. Reaction R04748. No gene is listed for this step.
Step 24: 3-Oxohexanoyl-CoA <=> Butanoyl-CoA + Acetyl-CoA. Acetyl-CoA + Butanoyl-CoA <=> CoA + 3-Oxohexanoyl-CoA (R01177, EC 2.3.1.16, 2.3.1.9). Catalysed by acetyl-CoA C-acetyltransferase: ERG10 (18246781); acetyl-CoA acyltransferase 1: POT1.
Step 25: Butanoyl-CoA <=> Crotonoyl-CoA. Butanoyl-CoA + FAD <=> FADH2 + Crotonoyl-CoA (R01175, EC 1.3.3.6, 1.3.8.7). Catalysed by acyl-CoA oxidase: POX1-3, POX1_1; acyl-CoA dehydrogenase: PSN45_003552.
Step 26: Crotonoyl-CoA <=> (S)-3-Hydroxybutanoyl-CoA. Reaction R03026. No gene is listed for this step.
Step 27: (S)-3-Hydroxybutanoyl-CoA <=> Acetoacetyl-CoA. Reaction R01975. No gene is listed for this step.
Step 28: Acetoacetyl-CoA <=> Acetyl-CoA. 2 Acetyl-CoA <=> CoA + Acetoacetyl-CoA (R00238, EC 2.3.1.16, 2.3.1.9). Catalysed by acetyl-CoA C-acetyltransferase: ERG10; acetyl-CoA acyltransferase 1: POT1.

[Tetrahydrofolate biosynthesis, GTP => THF (module M00126, partly present)]
Step 1: GTP <=> Formamidopyrimidine nucleoside triphosphate. GTP + H2O <=> Formamidopyrimidine nucleoside triphosphate (R00428, EC 3.5.4.16). Catalysed by GTP cyclohydrolase IA: FOL2 (18247148).
Step 2: Formamidopyrimidine nucleoside triphosphate <=> 2,5-Diaminopyrimidine nucleoside triphosphate. Formamidopyrimidine nucleoside triphosphate + H2O <=> 2,5-Diaminopyrimidine nucleoside triphosphate + Formate (R05046, EC 3.5.4.16). Catalysed by GTP cyclohydrolase IA: FOL2.
Step 3: 2,5-Diaminopyrimidine nucleoside triphosphate <=> 2,5-Diamino-6-(5'-triphosphoryl-3',4'-trihydroxy-2'-oxopentyl)-amino-4-oxopyrimidine (R05048, EC 3.5.4.16). Catalysed by GTP cyclohydrolase IA: FOL2.
Step 4: 2,5-Diamino-6-(5'-triphosphoryl-3',4'-trihydroxy-2'-oxopentyl)-amino-4-oxopyrimidine <=> 7,8-Dihydroneopterin 3'-triphosphate. 7,8-Dihydroneopterin 3'-triphosphate + H2O <=> 2,5-Diamino-6-(5'-triphosphoryl-3',4'-trihydroxy-2'-oxopentyl)-amino-4-oxopyrimidine (R04639, EC 3.5.4.16). Catalysed by GTP cyclohydrolase IA: FOL2.
Step 5: 7,8-Dihydroneopterin 3'-triphosphate <=> Dihydroneopterin phosphate. Reaction R04638. No gene is listed for this step.
Step 6: Dihydroneopterin phosphate <=> 7,8-Dihydroneopterin. Reaction R04621. No gene is listed for this step.
Alternative to steps 5-6: 7,8-Dihydroneopterin 3'-triphosphate <=> 7,8-Dihydroneopterin. 7,8-Dihydroneopterin 3'-triphosphate + 3 H2O <=> 7,8-Dihydroneopterin + 3 Orthophosphate (R04620, EC 3.1.3.1). Catalysed by alkaline phosphatase: PHO8_2 (18247446), PHO8_1 (18249548).
Step 7: 7,8-Dihydroneopterin <=> 6-(Hydroxymethyl)-7,8-dihydropterin. 7,8-Dihydroneopterin <=> Glycolaldehyde + 6-(Hydroxymethyl)-7,8-dihydropterin (R03504, EC 4.1.2.25). Catalysed by dihydroneopterin aldolase / 2-amino-4-hydroxy-6-hydroxymethyldihydropteridine diphosphokinase / dihydropteroate synthase: FOL1 (18249001).
Step 8: 6-(Hydroxymethyl)-7,8-dihydropterin <=> 6-Hydroxymethyl-7,8-dihydropterin diphosphate. ATP + 6-(Hydroxymethyl)-7,8-dihydropterin <=> AMP + 6-Hydroxymethyl-7,8-dihydropterin diphosphate (R03503, EC 2.7.6.3). Catalysed by dihydroneopterin aldolase / 2-amino-4-hydroxy-6-hydroxymethyldihydropteridine diphosphokinase / dihydropteroate synthase: FOL1.
Step 9: From the product of step 7: 6-(Hydroxymethyl)-7,8-dihydropterin <=> Dihydropteroate. 6-(Hydroxymethyl)-7,8-dihydropterin + 4-Aminobenzoate <=> Dihydropteroate + H2O (R03066, EC 2.5.1.15). Catalysed by dihydroneopterin aldolase / 2-amino-4-hydroxy-6-hydroxymethyldihydropteridine diphosphokinase / dihydropteroate synthase: FOL1.
Step 10: From the product of step 8: 6-Hydroxymethyl-7,8-dihydropterin diphosphate <=> Dihydropteroate. 6-Hydroxymethyl-7,8-dihydropterin diphosphate + 4-Aminobenzoate <=> Diphosphate + Dihydropteroate (R03067, EC 2.5.1.15). Catalysed by dihydroneopterin aldolase / 2-amino-4-hydroxy-6-hydroxymethyldihydropteridine diphosphokinase / dihydropteroate synthase: FOL1.
Step 11: Dihydropteroate <=> Dihydrofolate. ATP + Dihydropteroate + L-Glutamate <=> ADP + Orthophosphate + Dihydrofolate (R02237, EC 6.3.2.12, 6.3.2.17). Catalysed by folylpolyglutamate synthase: MET7 (18250666); dihydrofolate synthase: FOL3 (18248430).
Step 12: Dihydrofolate <=> Tetrahydrofolate. Tetrahydrofolate + NAD+ <=> Dihydrofolate + NADH + H+ (R00936, EC 1.5.1.3). Catalysed by dihydrofolate reductase: DFR1 (18248364). Alternatively: Tetrahydrofolate + NADP+ <=> Dihydrofolate + NADPH + H+ (R00939, EC 1.5.1.3). Catalysed by dihydrofolate reductase: DFR1.

[N-glycan precursor biosynthesis (module M00055, partly present)]
Step 1: Dolichyl phosphate <=> N-Acetyl-D-glucosaminyldiphosphodolichol. UDP-N-acetyl-alpha-D-glucosamine + Dolichyl phosphate <=> UMP + N-Acetyl-D-glucosaminyldiphosphodolichol (R05969, EC 2.7.8.15). Catalysed by UDP-N-acetylglucosamine--dolichyl-phosphate N-acetylglucosaminephosphotransferase: ALG7 (18247771).
Step 2: N-Acetyl-D-glucosaminyldiphosphodolichol <=> N,N'-Chitobiosyldiphosphodolichol. UDP-N-acetyl-D-glucosamine + N-Acetyl-D-glucosaminyldiphosphodolichol <=> UDP + N,N'-Chitobiosyldiphosphodolichol (R05970, EC 2.4.1.141). Catalysed by beta-1,4-N-acetylglucosaminyltransferase: ALG13 (18249092).
Step 3: N,N'-Chitobiosyldiphosphodolichol <=> (GlcNAc)2 (Man)1 (PP-Dol)1. GDP-D-mannose + N,N'-Chitobiosyldiphosphodolichol <=> GDP + G00003 (R05972, EC 2.4.1.142). Catalysed by beta-1,4-mannosyltransferase: ALG1 (18245495).
Step 4: (GlcNAc)2 (Man)1 (PP-Dol)1 <=> (GlcNAc)2 (Man)2 (PP-Dol)1. Reaction R05973. No gene is listed for this step.
Step 5: (GlcNAc)2 (Man)2 (PP-Dol)1 <=> (GlcNAc)2 (Man)3 (PP-Dol)1. Reaction R06238. No gene is listed for this step.
Step 6: (GlcNAc)2 (Man)3 (PP-Dol)1 <=> (GlcNAc)2 (Man)4 (PP-Dol)1. G00005 + GDP-D-mannose <=> G10526 + GDP (R06127, EC 2.4.1.131). Catalysed by alpha-1,2-mannosyltransferase: ALG11 (18248762).
Step 7: (GlcNAc)2 (Man)4 (PP-Dol)1 <=> (GlcNAc)2 (Man)5 (PP-Dol)1. G10526 + GDP-D-mannose <=> G00006 + GDP (R06128, EC 2.4.1.131). Catalysed by alpha-1,2-mannosyltransferase: ALG11.
Step 8: (GlcNAc)2 (Man)5 (PP-Dol)1 <=> (GlcNAc)2 (Man)6 (PP-Dol)1. Dolichyl phosphate D-mannose + G00006 <=> Dolichyl phosphate + G10595 (R06258, EC 2.4.1.258). Catalysed by alpha-1,3-mannosyltransferase: ALG3 (18245705).
Step 9: (GlcNAc)2 (Man)6 (PP-Dol)1 <=> (GlcNAc)2 (Man)7 (PP-Dol)1. Dolichyl phosphate D-mannose + G10595 <=> Dolichyl phosphate + G10596 (R06259, EC 2.4.1.259). Catalysed by alpha-1,2-mannosyltransferase: ALG9 (18246876).
Step 10: (GlcNAc)2 (Man)7 (PP-Dol)1 <=> (GlcNAc)2 (Man)8 (PP-Dol)1. Reaction R06260. No gene is listed for this step.
Step 11: (GlcNAc)2 (Man)8 (PP-Dol)1 <=> (GlcNAc)2 (Man)9 (PP-Dol)1. Dolichyl phosphate D-mannose + G10597 <=> Dolichyl phosphate + G00007 (R06261, EC 2.4.1.261). Catalysed by alpha-1,2-mannosyltransferase: ALG9.
Step 12: From the substrate of step 1: Dolichyl phosphate <=> Dolichyl beta-D-glucosyl phosphate. UDP-glucose + Dolichyl phosphate <=> UDP + Dolichyl beta-D-glucosyl phosphate (R01005, EC 2.4.1.117). Catalysed by dolichyl-phosphate beta-glucosyltransferase: ALG5 (18247785).
Step 13: Dolichyl beta-D-glucosyl phosphate + (GlcNAc)2 (Man)9 (PP-Dol)1 <=> (Glc)1 (GlcNAc)2 (Man)9 (PP-Dol)1. Dolichyl D-glucosyl phosphate + G00007 <=> Dolichyl phosphate + G10598 (R06262, EC 2.4.1.267). Catalysed by alpha-1,3-glucosyltransferase: ALG6 (18249205).
Step 14: (Glc)1 (GlcNAc)2 (Man)9 (PP-Dol)1 <=> (Glc)2 (GlcNAc)2 (Man)9 (PP-Dol)1. Reaction R06263. No gene is listed for this step.
Step 15: (Glc)2 (GlcNAc)2 (Man)9 (PP-Dol)1 <=> (Glc)3 (GlcNAc)2 (Man)9 (PP-Dol)1. Dolichyl D-glucosyl phosphate + G10599 <=> Dolichyl phosphate + G00008 (R06264, EC 2.4.1.256). Catalysed by alpha-1,2-glucosyltransferase: DIE2 (18250857).

[De novo purine biosynthesis, PRPP + glutamine => IMP (module M00048, partly present)]
Step 1: 5-Phospho-alpha-D-ribose 1-diphosphate + L-Glutamine <=> 5-Phosphoribosylamine. Reaction R01072. No gene is listed for this step.
Step 2: 5-Phosphoribosylamine <=> 5'-Phosphoribosylglycinamide. ATP + 5-Phosphoribosylamine + Glycine <=> ADP + Orthophosphate + 5'-Phosphoribosylglycinamide (R04144, EC 6.3.4.13). Catalysed by phosphoribosylamine--glycine ligase / phosphoribosylformylglycinamidine cyclo-ligase: ADE5,7 (18248327).
Step 3: 5'-Phosphoribosylglycinamide <=> 5'-Phosphoribosyl-N-formylglycinamide. 10-Formyltetrahydrofolate + 5'-Phosphoribosylglycinamide <=> Tetrahydrofolate + 5'-Phosphoribosyl-N-formylglycinamide (R04325, EC 2.1.2.2). Catalysed by phosphoribosylglycinamide formyltransferase: ADE8 (18245488).
Step 4: 5'-Phosphoribosyl-N-formylglycinamide <=> 2-(Formamido)-N1-(5'-phosphoribosyl)acetamidine. ATP + 5'-Phosphoribosyl-N-formylglycinamide + L-Glutamine + H2O <=> ADP + Orthophosphate + 2-(Formamido)-N1-(5'-phosphoribosyl)acetamidine + L-Glutamate (R04463, EC 6.3.5.3). Catalysed by phosphoribosylformylglycinamidine synthase: ADE6 (18248962).
Step 5: 2-(Formamido)-N1-(5'-phosphoribosyl)acetamidine <=> Aminoimidazole ribotide. ATP + 2-(Formamido)-N1-(5'-phosphoribosyl)acetamidine <=> ADP + Orthophosphate + Aminoimidazole ribotide (R04208, EC 6.3.3.1). Catalysed by phosphoribosylamine--glycine ligase / phosphoribosylformylglycinamidine cyclo-ligase: ADE5,7.
Step 6: Aminoimidazole ribotide <=> 5-Carboxyamino-1-(5-phospho-D-ribosyl)imidazole. Reaction R07404. No gene is listed for this step.
Step 7: 5-Carboxyamino-1-(5-phospho-D-ribosyl)imidazole <=> 1-(5-Phospho-D-ribosyl)-5-amino-4-imidazolecarboxylate. Reaction R07405. No gene is listed for this step.
Alternative to steps 6-7: Aminoimidazole ribotide <=> 1-(5-Phospho-D-ribosyl)-5-amino-4-imidazolecarboxylate. 1-(5-Phospho-D-ribosyl)-5-amino-4-imidazolecarboxylate <=> Aminoimidazole ribotide + CO2 (R04209, EC 4.1.1.21). Catalysed by phosphoribosylaminoimidazole carboxylase: ADE2 (18247287).
Step 8: 1-(5-Phospho-D-ribosyl)-5-amino-4-imidazolecarboxylate <=> 1-(5'-Phosphoribosyl)-5-amino-4-(N-succinocarboxamide)-imidazole. ATP + 1-(5-Phospho-D-ribosyl)-5-amino-4-imidazolecarboxylate + L-Aspartate <=> ADP + Orthophosphate + 1-(5'-Phosphoribosyl)-5-amino-4-(N-succinocarboxamide)-imidazole (R04591, EC 6.3.2.6). Catalysed by phosphoribosylaminoimidazole-succinocarboxamide synthase: ADE1 (18247580).
Step 9: 1-(5'-Phosphoribosyl)-5-amino-4-(N-succinocarboxamide)-imidazole <=> 1-(5'-Phosphoribosyl)-5-amino-4-imidazolecarboxamide. 1-(5'-Phosphoribosyl)-5-amino-4-(N-succinocarboxamide)-imidazole <=> Fumarate + 1-(5'-Phosphoribosyl)-5-amino-4-imidazolecarboxamide (R04559, EC 4.3.2.2). Catalysed by adenylosuccinate lyase: ADE13.
Step 10: 1-(5'-Phosphoribosyl)-5-amino-4-imidazolecarboxamide <=> 1-(5'-Phosphoribosyl)-5-formamido-4-imidazolecarboxamide. 10-Formyltetrahydrofolate + 1-(5'-Phosphoribosyl)-5-amino-4-imidazolecarboxamide <=> Tetrahydrofolate + 1-(5'-Phosphoribosyl)-5-formamido-4-imidazolecarboxamide (R04560, EC 2.1.2.3). Catalysed by phosphoribosylaminoimidazolecarboxamide formyltransferase / IMP cyclohydrolase: ADE17 (18245829).
Step 11: 1-(5'-Phosphoribosyl)-5-formamido-4-imidazolecarboxamide <=> IMP. IMP + H2O <=> 1-(5'-Phosphoribosyl)-5-formamido-4-imidazolecarboxamide (R01127, EC 3.5.4.10). Catalysed by phosphoribosylaminoimidazolecarboxamide formyltransferase / IMP cyclohydrolase: ADE17.

[GPI-anchor biosynthesis, core oligosaccharide (module M00065, partly present)]
Step 1: 1-Phosphatidyl-D-myo-inositol <=> (GlcNAc)1 (Ino-P)1. UDP-N-acetyl-D-glucosamine + 1-Phosphatidyl-D-myo-inositol <=> UDP + G00143 (R05916, EC 2.4.1.198). Catalysed by phosphatidylinositol N-acetylglucosaminyltransferase subunit A: SPT14 (18247336); phosphatidylinositol N-acetylglucosaminyltransferase subunit H: PSN45_003502 (90982081); phosphatidylinositol N-acetylglucosaminyltransferase subunit C: GPI2 (18246542); phosphatidylinositol N-acetylglucosaminyltransferase subunit P: GPI19 (18250467); dolichol phosphate-mannose biosynthesis regulatory protein: DPM2 (18247371).
Step 2: (GlcNAc)1 (Ino-P)1 <=> (GlcN)1 (Ino-P)1. G00143 + H2O <=> G00144 + Acetate (R05917, EC 3.5.1.89). Catalysed by N-acetylglucosaminylphosphatidylinositol deacetylase: GPI12 (18246396).
Step 3: (GlcN)1 (Ino-P)1 <=> (GlcN)1 (Ino(acyl)-P)1. Reaction R05918. No gene is listed for this step.
Step 4: (GlcN)1 (Ino(acyl)-P)1 <=> (GlcN)1 (Ino(acyl)-P)1 (Man)1. Reaction R05919. No gene is listed for this step.
Step 5: (GlcN)1 (Ino(acyl)-P)1 (Man)1 <=> (GlcN)1 (Ino(acyl)-P)1 (Man)2. G00146 + Dolichyl phosphate D-mannose <=> G13128 + Dolichyl phosphate (R12350, EC 2.4.1.-). Catalysed by GPI mannosyltransferase 2: GPI18 (18247207); GPI mannosyltransferase 2 subunit PGA1: PSN45_003425 (90982071).
Step 6: (GlcN)1 (Ino(acyl)-P)1 (Man)2 <=> (GlcN)1 (Ino(acyl)-P)1 (Man)2 (EtN)1 (P)1. G13128 + Phosphatidylethanolamine <=> G00148 + 1,2-Diacyl-sn-glycerol (R12351, EC 2.7.-.-). Catalysed by GPI ethanolamine phosphate transferase 1: MCD4 (18249138).
Step 7: (GlcN)1 (Ino(acyl)-P)1 (Man)2 (EtN)1 (P)1 <=> (GlcN)1 (Ino(acyl)-P)1 (Man)3 (EtN)1 (P)1. Dolichyl phosphate D-mannose + G00148 <=> Dolichyl phosphate + G00149 (R05922, EC 2.4.1.-). Catalysed by GPI mannosyltransferase 3: GPI10 (18250669).
Step 8: (GlcN)1 (Ino(acyl)-P)1 (Man)3 (EtN)1 (P)1 <=> (GlcN)1 (Ino(acyl)-P)1 (Man)3 (EtN)2 (P)2. Phosphatidylethanolamine + G00149 <=> 1,2-Diacyl-sn-glycerol + G13044 (R08107, EC 2.7.-.-). Catalysed by GPI ethanolamine phosphate transferase 2/3 subunit F: GPI11 (18250797); GPI ethanolamine phosphate transferase 3 subunit O: GPI13 (18249089).
Step 9: (GlcN)1 (Ino(acyl)-P)1 (Man)3 (EtN)2 (P)2 <=> (GlcN)1 (Ino(acyl)-P)1 (Man)3 (EtN)3 (P)3. Phosphatidylethanolamine + G13044 <=> 1,2-Diacyl-sn-glycerol + G13152 (R12702, EC 2.7.-.-). Catalysed by GPI ethanolamine phosphate transferase 2/3 subunit F: GPI11; ethanolamine phosphate transferase 2 subunit G: GPI7 (18245439).

[Heme biosynthesis, plants and bacteria, glutamate => heme (module M00121, partly present)]
Step 1: L-Glutamate <=> L-Glutamyl-tRNA(Glu). tRNA(Glu) + L-Glutamate + ATP <=> L-Glutamyl-tRNA(Glu) + Diphosphate + AMP (R05578, EC 6.1.1.17). Catalysed by glutamyl-tRNA synthetase: GUS1 (18245704), MSE1 (18250802).
Step 2: L-Glutamyl-tRNA(Glu) <=> (S)-4-Amino-5-oxopentanoate. Reaction R04109. No gene is listed for this step.
Step 3: (S)-4-Amino-5-oxopentanoate <=> 5-Aminolevulinate. Reaction R02272. No gene is listed for this step.
Step 4: 5-Aminolevulinate <=> Porphobilinogen. 2 5-Aminolevulinate <=> Porphobilinogen + 2 H2O (R00036, EC 4.2.1.24). Catalysed by porphobilinogen synthase: HEM2 (18246274).
Step 5: Porphobilinogen <=> Hydroxymethylbilane. 4 Porphobilinogen + H2O <=> Hydroxymethylbilane + 4 Ammonia (R00084, EC 2.5.1.61). Catalysed by hydroxymethylbilane synthase: HEM3 (18248009).
Step 6: Hydroxymethylbilane <=> Uroporphyrinogen III. Hydroxymethylbilane <=> Uroporphyrinogen III + H2O (R03165, EC 4.2.1.75). Catalysed by uroporphyrinogen-III synthase: HEM4 (18250445).
Step 7: Uroporphyrinogen III <=> Coproporphyrinogen III. Uroporphyrinogen III <=> Coproporphyrinogen III + 4 CO2 (R03197, EC 4.1.1.37). Catalysed by uroporphyrinogen decarboxylase: HEM12 (18249317).
Step 8: Coproporphyrinogen III <=> Protoporphyrinogen IX. Reaction R03220 or R06895. No gene is listed for this step.
Step 9: Protoporphyrinogen IX <=> Protoporphyrin. Protoporphyrinogen IX + 3 Oxygen <=> Protoporphyrin + 3 Hydrogen peroxide (R03222, EC 1.3.3.4). Catalysed by protoporphyrinogen/coproporphyrinogen III oxidase: HEM14 (18249963).
Step 10: Protoporphyrin <=> Heme. Protoporphyrin + Fe2+ <=> Heme + 2 H+ (R00310, EC 4.98.1.1). Catalysed by protoporphyrin/coproporphyrin ferrochelatase: HEM15 (18247074).

[Shikimate pathway, phosphoenolpyruvate + erythrose-4P => chorismate (module M00022, partly present)]
Step 1: Phosphoenolpyruvate + D-Erythrose 4-phosphate <=> 2-Dehydro-3-deoxy-D-arabino-heptonate 7-phosphate. Phosphoenolpyruvate + D-Erythrose 4-phosphate + H2O <=> 2-Dehydro-3-deoxy-D-arabino-heptonate 7-phosphate + Orthophosphate (R01826, EC 2.5.1.54). Catalysed by 3-deoxy-7-phosphoheptulonate synthase: ARO3 (18246714), PSN45_003717 (18247319), ARO4 (18247473).
Step 2: 2-Dehydro-3-deoxy-D-arabino-heptonate 7-phosphate <=> 3-Dehydroquinate. 2-Dehydro-3-deoxy-D-arabino-heptonate 7-phosphate <=> 3-Dehydroquinate + Orthophosphate (R03083, EC 4.2.3.4). Catalysed by pentafunctional AROM polypeptide: ARO1 (18246013).
Step 3: 3-Dehydroquinate <=> 3-Dehydroshikimate. 3-Dehydroquinate <=> 3-Dehydroshikimate + H2O (R03084, EC 4.2.1.10). Catalysed by 3-dehydroquinate dehydratase II: DQD1 (18245679); pentafunctional AROM polypeptide: ARO1.
Step 4: 3-Dehydroshikimate <=> Shikimate. Shikimate + NADP+ <=> 3-Dehydroshikimate + NADPH + H+ (R02413, EC 1.1.1.25). Catalysed by pentafunctional AROM polypeptide: ARO1.
Step 5: Shikimate <=> Shikimate 3-phosphate. ATP + Shikimate <=> ADP + Shikimate 3-phosphate (R02412, EC 2.7.1.71). Catalysed by pentafunctional AROM polypeptide: ARO1.
Step 6: Shikimate 3-phosphate <=> 5-O-(1-Carboxyvinyl)-3-phosphoshikimate. Phosphoenolpyruvate + Shikimate 3-phosphate <=> Orthophosphate + 5-O-(1-Carboxyvinyl)-3-phosphoshikimate (R03460, EC 2.5.1.19). Catalysed by pentafunctional AROM polypeptide: ARO1.
Step 7: 5-O-(1-Carboxyvinyl)-3-phosphoshikimate <=> Chorismate. Reaction R01714. No gene is listed for this step.

[C5 isoprenoid biosynthesis, mevalonate pathway (module M00095, partly present)]
Step 1: Acetyl-CoA <=> Acetoacetyl-CoA. Reaction R00238 (ERG10, POT1), as in step 28 of module M00087.
Step 2: Acetoacetyl-CoA + Acetyl-CoA <=> (S)-3-Hydroxy-3-methylglutaryl-CoA. (S)-3-Hydroxy-3-methylglutaryl-CoA + CoA <=> Acetyl-CoA + H2O + Acetoacetyl-CoA (R01978, EC 2.3.3.10). Catalysed by hydroxymethylglutaryl-CoA synthase: ERG13 (18250181).
Step 3: (S)-3-Hydroxy-3-methylglutaryl-CoA <=> (R)-Mevalonate. (R)-Mevalonate + CoA + 2 NADP+ <=> (S)-3-Hydroxy-3-methylglutaryl-CoA + 2 NADPH + 2 H+ (R02082, EC 1.1.1.34). Catalysed by hydroxymethylglutaryl-CoA reductase (NADPH): HMG1 (18248642).
Step 4: (R)-Mevalonate <=> (R)-5-Phosphomevalonate. ATP + (R)-Mevalonate <=> ADP + (R)-5-Phosphomevalonate (R02245, EC 2.7.1.36). Catalysed by mevalonate kinase: ERG12 (18248386).
Step 5: (R)-5-Phosphomevalonate <=> (R)-5-Diphosphomevalonate. ATP + (R)-5-Phosphomevalonate <=> ADP + (R)-5-Diphosphomevalonate (R03245, EC 2.7.4.2). Catalysed by phosphomevalonate kinase: ERG8 (18248973).
Step 6: (R)-5-Diphosphomevalonate <=> Isopentenyl diphosphate. ATP + (R)-5-Diphosphomevalonate <=> ADP + Orthophosphate + Isopentenyl diphosphate + CO2 (R01121, EC 4.1.1.33). Catalysed by diphosphomevalonate decarboxylase: MVD (18248933).
Step 7: Isopentenyl diphosphate <=> Dimethylallyl diphosphate. Reaction R01123. No gene is listed for this step.

[Siroheme biosynthesis, glutamyl-tRNA => siroheme (module M00846, partly present)]
Step 1: L-Glutamyl-tRNA(Glu) <=> (S)-4-Amino-5-oxopentanoate. Reaction R04109. No gene is listed for this step.
Step 2: (S)-4-Amino-5-oxopentanoate <=> 5-Aminolevulinate. Reaction R02272. No gene is listed for this step.
Step 3: 5-Aminolevulinate <=> Porphobilinogen. Reaction R00036 (HEM2), as in step 4 of module M00121.
Step 4: Porphobilinogen <=> Hydroxymethylbilane. Reaction R00084 (HEM3), as in step 5 of module M00121.
Step 5: Hydroxymethylbilane <=> Uroporphyrinogen III. Reaction R03165 (HEM4), as in step 6 of module M00121.
Step 6: Uroporphyrinogen III <=> Precorrin 2. 2 S-Adenosyl-L-methionine + Uroporphyrinogen III <=> 2 S-Adenosyl-L-homocysteine + Precorrin 2 (R03194, EC 2.1.1.107). Catalysed by uroporphyrin-III C-methyltransferase: MET1 (18246212).
Step 7: Precorrin 2 <=> Sirohydrochlorin. Precorrin 2 + NAD+ <=> Sirohydrochlorin + NADH + H+ (R03947, EC 1.3.1.76). Catalysed by precorrin-2 dehydrogenase / sirohydrochlorin ferrochelatase: MET8 (18247041).
Step 8: Sirohydrochlorin <=> Siroheme. Siroheme + 2 H+ <=> Fe2+ + Sirohydrochlorin (R02864, EC 4.99.1.4). Catalysed by precorrin-2 dehydrogenase / sirohydrochlorin ferrochelatase: MET8.

[Heme biosynthesis, bacteria, glutamyl-tRNA => coproporphyrin III => heme (module M00926, partly present)]
Step 1: L-Glutamyl-tRNA(Glu) <=> (S)-4-Amino-5-oxopentanoate. Reaction R04109. No gene is listed for this step.
Step 2: (S)-4-Amino-5-oxopentanoate <=> 5-Aminolevulinate. Reaction R02272. No gene is listed for this step.
Step 3: 5-Aminolevulinate <=> Porphobilinogen. Reaction R00036 (HEM2), as in step 4 of module M00121.
Step 4: Porphobilinogen <=> Hydroxymethylbilane. Reaction R00084 (HEM3), as in step 5 of module M00121.
Step 5: Hydroxymethylbilane <=> Uroporphyrinogen III. Reaction R03165 (HEM4), as in step 6 of module M00121.
Step 6: Uroporphyrinogen III <=> Coproporphyrinogen III. Reaction R03197 (HEM12), as in step 7 of module M00121.
Step 7: Coproporphyrinogen III <=> Coproporphyrin III. Coproporphyrinogen III + 3 Oxygen <=> Coproporphyrin III + 3 Hydrogen peroxide (R04178, EC 1.3.3.15). Catalysed by protoporphyrinogen/coproporphyrinogen III oxidase: HEM14.
Step 8: Coproporphyrin III <=> Fe-coproporphyrin III. Fe-coproporphyrin III + 2 H+ <=> Coproporphyrin III + Fe2+ (R11329, EC 4.99.1.9). Catalysed by protoporphyrin/coproporphyrin ferrochelatase: HEM15.
Step 9: Fe-coproporphyrin III <=> Heme. Reaction R11522. No gene is listed for this step.

[De novo pyrimidine biosynthesis, glutamine (+ PRPP) => UMP (module M00051, partly present)]
Step 1: L-Glutamine <=> Carbamoyl phosphate. 2 ATP + L-Glutamine + HCO3- + H2O <=> 2 ADP + Orthophosphate + L-Glutamate + Carbamoyl phosphate (R00575, EC 6.3.5.5). Catalysed by carbamoyl-phosphate synthase large subunit: CPA2 (18250836); carbamoyl-phosphate synthase small subunit: CPA1 (18248062); carbamoyl-phosphate synthase / aspartate carbamoyltransferase: URA2 (18246155).
Step 2: Carbamoyl phosphate <=> N-Carbamoyl-L-aspartate. Carbamoyl phosphate + L-Aspartate <=> Orthophosphate + N-Carbamoyl-L-aspartate (R01397, EC 2.1.3.2). Catalysed by carbamoyl-phosphate synthase / aspartate carbamoyltransferase: URA2.
Step 3: N-Carbamoyl-L-aspartate <=> (S)-Dihydroorotate. Reaction R01993. No gene is listed for this step.
Step 4: (S)-Dihydroorotate <=> Orotate. (S)-Dihydroorotate + Quinone <=> Orotate + Hydroquinone (R01868, EC 1.3.5.2). Catalysed by dihydroorotate dehydrogenase: URA1 (90981848).
Step 5: Orotate + 5-Phospho-alpha-D-ribose 1-diphosphate <=> Orotidine 5'-phosphate. Orotidine 5'-phosphate + Diphosphate <=> Orotate + 5-Phospho-alpha-D-ribose 1-diphosphate (R01870, EC 2.4.2.10). Catalysed by orotate phosphoribosyltransferase: URA5 (18248493).
Step 6: Orotidine 5'-phosphate <=> UMP. Orotidine 5'-phosphate <=> UMP + CO2 (R00965, EC 4.1.1.23). Catalysed by orotidine-5'-phosphate decarboxylase: URA3 (18250140).

[Malonate semialdehyde pathway, propanoyl-CoA => acetyl-CoA (module M00013, partly present)]
Step 1: Propanoyl-CoA <=> Propenoyl-CoA. Propanoyl-CoA + Oxygen <=> Propenoyl-CoA + Hydrogen peroxide (R12356, EC 1.3.3.6). Catalysed by acyl-CoA oxidase: POX1-3, POX1_1.
Step 2: Propenoyl-CoA <=> 3-Hydroxypropionyl-CoA. 3-Hydroxypropionyl-CoA <=> Propenoyl-CoA + H2O (R03045, EC 4.2.1.-). Catalysed by multifunctional beta-oxidation protein: FOX2 (18245524).
Step 3: 3-Hydroxypropionyl-CoA <=> 3-Hydroxypropanoate. 3-Hydroxypropanoate + CoA <=> 3-Hydroxypropionyl-CoA + H2O (R03158, EC 3.1.2.4). Catalysed by 3-hydroxyisobutyryl-CoA hydrolase: EHD3 (18248259).
Step 4: 3-Hydroxypropanoate <=> 3-Oxopropanoate. Reaction R01608. No gene is listed for this step.
Step 5: 3-Oxopropanoate <=> Acetyl-CoA. 3-Oxopropanoate + CoA + NAD+ <=> Acetyl-CoA + CO2 + NADH + H+ (R00705, EC 1.2.1.18, 1.2.1.27). Catalysed by malonate-semialdehyde dehydrogenase (acetylating) / methylmalonate-semialdehyde dehydrogenase: ALD6 (18249550). Alternatively: 3-Oxopropanoate + CoA + NADP+ <=> Acetyl-CoA + CO2 + NADPH + H+ (R00706, EC 1.2.1.18). Catalysed by malonate-semialdehyde dehydrogenase (acetylating) / methylmalonate-semialdehyde dehydrogenase: ALD6.

[Pyrimidine deoxyribonucleotide biosynthesis, UDP => dTTP (module M00938, partly present)]
Step 1: UDP <=> dUDP. Reaction R02018 (RNR1, RNR3, RNR21), as in step 7 of module M00053.
Step 2: dUDP <=> dUTP. Reaction R02331 (YNK1), as in step 8 of module M00053.
Step 3: dUTP <=> dUMP. Reaction R02100. No gene is listed for this step.
Step 4: dUMP <=> dTMP. dUMP + 5,10-Methylenetetrahydrofolate <=> Dihydrofolate + dTMP (R02101, EC 2.1.1.45). Catalysed by thymidylate synthase: CDC21 (90981934).
Step 5: dTMP <=> dTDP. ATP + dTMP <=> ADP + dTDP (R02094, EC 2.7.4.9). Catalysed by dTMP kinase: CDC8 (18248049).
Step 6: dTDP <=> dTTP. ATP + dTDP <=> ADP + dTTP (R02093, EC 2.7.4.6). Catalysed by nucleoside-diphosphate kinase: YNK1.

[N-glycan precursor trimming (module M00073, partly present)]
Step 1: (Glc)3 (GlcNAc)2 (Man)9 (Asn)1 <=> (Glc)2 (GlcNAc)2 (Man)9 (Asn)1. H2O + G00009 <=> beta-D-Glucose + G00171 (R05979, EC 3.2.1.106). Catalysed by mannosyl-oligosaccharide glucosidase: CWH41 (18249441).
Step 2: (Glc)2 (GlcNAc)2 (Man)9 (Asn)1 <=> (Glc)1 (GlcNAc)2 (Man)9 (Asn)1. H2O + G00171 <=> D-Glucose + G00010 (R05980, EC 3.2.1.207). Catalysed by mannosyl-oligosaccharide alpha-1,3-glucosidase: ROT2 (18249474).
Step 3: (Glc)1 (GlcNAc)2 (Man)9 (Asn)1 <=> (GlcNAc)2 (Man)9 (Asn)1. H2O + G00010 <=> D-Glucose + G00011 (R05981, EC 3.2.1.207). Catalysed by mannosyl-oligosaccharide alpha-1,3-glucosidase: ROT2.
Step 4: (GlcNAc)2 (Man)9 (Asn)1 <=> (GlcNAc)2 (Man)8 (Asn)1. H2O + G00011 <=> D-Mannose + G10694 (R06722, EC 3.2.1.209). Catalysed by endoplasmic reticulum Man9GlcNAc2 1,2-alpha-mannosidase: MNS1 (18246214).
Step 5: (GlcNAc)2 (Man)8 (Asn)1 <=> (GlcNAc)2 (Man)5 (Asn)1. Reaction R12479. No gene is listed for this step.

[beta-Oxidation, peroxisome, VLCFA (module M00861, partly present)]
Step 1: (6Z,9Z,12Z,15Z,18Z,21Z)-Tetracosahexaenoyl-CoA => (2E,6Z,9Z,12Z,15Z,18Z,21Z)-Tetracosaheptaenoyl-CoA. (6Z,9Z,12Z,15Z,18Z,21Z)-Tetracosahexaenoyl-CoA + Oxygen <=> (2E,6Z,9Z,12Z,15Z,18Z,21Z)-Tetracosaheptaenoyl-CoA + Hydrogen peroxide (R07934, EC 1.3.3.6). Catalysed by acyl-CoA oxidase: POX1-3, POX1_1.
Step 2: (2E,6Z,9Z,12Z,15Z,18Z,21Z)-Tetracosaheptaenoyl-CoA => (3R,6Z,9Z,12Z,15Z,18Z,21Z)-3-Hydroxytetracosahexaenoyl-CoA. Reaction R07935. No gene is listed for this step.
Step 3: (3R,6Z,9Z,12Z,15Z,18Z,21Z)-3-Hydroxytetracosahexaenoyl-CoA => (6Z,9Z,12Z,15Z,18Z,21Z)-3-Oxotetracosahexaenoyl-CoA. Reaction R07936. No gene is listed for this step.
Step 4: (6Z,9Z,12Z,15Z,18Z,21Z)-3-Oxotetracosahexaenoyl-CoA => (4Z,7Z,10Z,13Z,16Z,19Z)-Docosahexaenoyl-CoA. (4Z,7Z,10Z,13Z,16Z,19Z)-Docosahexaenoyl-CoA + Acetyl-CoA <=> CoA + (6Z,9Z,12Z,15Z,18Z,21Z)-3-Oxotetracosahexaenoyl-CoA (R07937, EC 2.3.1.16). Catalysed by acetyl-CoA acyltransferase 1: POT1.
Step 5: New starting compound: (6Z,9Z,12Z,15Z,18Z)-Tetracosapentaenoyl-CoA => (2E,6Z,9Z,12Z,15Z,18Z)-Tetracosahexaenoyl-CoA. (6Z,9Z,12Z,15Z,18Z)-Tetracosapentaenoyl-CoA + Oxygen <=> (2E,6Z,9Z,12Z,15Z,18Z)-Tetracosahexaenoyl-CoA + Hydrogen peroxide (R07950, EC 1.3.3.6). Catalysed by acyl-CoA oxidase: POX1-3, POX1_1.
Step 6: (2E,6Z,9Z,12Z,15Z,18Z)-Tetracosahexaenoyl-CoA => (3R,6Z,9Z,12Z,15Z,18Z)-3-Hydroxytetracosapentaenoyl-CoA. Reaction R07951. No gene is listed for this step.
Step 7: (3R,6Z,9Z,12Z,15Z,18Z)-3-Hydroxytetracosapentaenoyl-CoA => (6Z,9Z,12Z,15Z,18Z)-3-Oxotetracosapentaenoyl-CoA. Reaction R07952. No gene is listed for this step.
